One subsystem of AGORA2 Streptococcus pneumoniae GA18068, a genome-scale metabolic model of Streptococcus pneumoniae GA18068, version 2.01: 6 reactions and 5 genes.

1. DCMP Deaminase, EC 3.5.4.12
   dCMP + H2O + H+ <=> dUMP + Ammonium  (cytosol)
   Genes: CN40_RS06705
   Rhea 22927; KEGG R01663; MetaNetX MNXR97185

2. Deoxycytidine Deaminase, EC 3.5.4.5
   Deoxycytidine + H2O + H+ => Deoxyuridine + Ammonium  (cytosol)
   Genes: CN40_RS07170
   Rhea 13436; KEGG R02485; MetaNetX MNXR97207

3. DUTP Diphosphatase, EC 3.6.1.-, 3.6.1.23, 3.6.1.9
   dUTP + H2O => dUMP + H+ + Diphosphate  (cytosol)
   Genes: CN40_RS03270
   Rhea 10251; KEGG R02100; MetaNetX MNXR97822

4. Cytidine Deaminase, EC 3.5.4.5
   Cytidine + H2O + H+ => Ammonium + Uridine  (cytosol)
   Genes: CN40_RS07170
   Rhea 16072; KEGG R01878; MetaNetX MNXR97039

5. Pyrimidine-Nucleoside Phosphorylase (Uracil), EC 2.4.2.2, 2.4.2.3
   phosphate + Uridine <=> alpha-D-Ribose 1-phosphate + uracil  (cytosol)
   Genes: CN40_RS07160 or CN40_RS03525
   Rhea 24391; KEGG R01876; MetaNetX MNXR103377

6. pyrimidine nucleoside phosphorylase cytosine, EC 2.4.2.2
   cytosine + alpha-D-Ribose 1-phosphate <=> Cytidine + phosphate  (cytosol)
   Genes: CN40_RS07160
   MetaNetX MNXR4547

Subsystem: Pyrimidine catabolism